One subsystem of ecoli_k12 (kshitijtandon/fisabio-gapseq-workshop), a genome-scale metabolic model of an organism or community that the file does not name: 5 reactions and 9 genes.

- H2O + NAD + 4-Hydroxymuconic semialdehyde → 2 H+ + NADH + Maleylacetate in the cytosol. 4-Hydroxymuconic-semialdehyde:NAD+ oxidoreductase (EC 1.2.1.61), encoded by NP_414846.1 or NP_415816.1 or NP_415903.4 or NP_415933.1 or NP_415961.1 or NP_416042.2 or NP_417147.1 or NP_418045.4.
- H+ + NADH + Maleylacetate → NAD + 3-Oxoadipate in the cytosol. 3-oxoadipate:NAD+ oxidoreductase (EC 1.3.1.32), encoded by NP_414846.1 or NP_415816.1 or NP_415903.4 or NP_415933.1 or NP_415961.1 or NP_416042.2 or NP_417147.1 or NP_418045.4.
- H+ + NADPH + Maleylacetate → NADP + 3-Oxoadipate in the cytosol. 3-oxoadipate:NADP+ oxidoreductase (EC 1.3.1.32), encoded by NP_414846.1 or NP_415816.1 or NP_415903.4 or NP_415933.1 or NP_415961.1 or NP_416042.2 or NP_417147.1 or NP_418045.4.
- H+ + NADPH + Chinone → NADP + Quinol in the cytosol. NADPH:p-benzoquinone oxidoreductase (EC 1.6.5.6), encoded by NP_415524.1.
- H+ + NADH + 5-Methylmaleylacetate → NAD + 2-Methyl-3-oxoadipate in the cytosol. maleylacetate reductase (EC 1.3.1.32), encoded by NP_414846.1 or NP_415816.1 or NP_415903.4 or NP_415933.1 or NP_415961.1 or NP_416042.2 or NP_417147.1 or NP_418045.4.

Genes: NP_414846.1, NP_415816.1, NP_415903.4, NP_415933.1, NP_415961.1, NP_416042.2, NP_417147.1, NP_418045.4, NP_415524.1

Subsystem: 4-nitrophenol degradation I